Inositol phosphate metabolism in Bacteroides clarus (metagenomic species pangenome msp_0063)
Subsystem of Gut microbiome atlas model msp_0063, a genome-scale metabolic model of Bacteroides clarus (metagenomic species pangenome msp_0063). It holds 4 reactions.
The model file names no subsystems; reactions are grouped by the subsystem or pathway that their identifiers have in BiGG, VMH, KEGG or MetaCyc, so a group may be only a fragment of its pathway.

- H2O + Inositol 4-phosphate => Phosphate + H+ + L-Inositol in the cytosol. myo-Inositol 4-phosphate phosphahydrolase (EC 3.1.3.25), no gene assigned.
- H2O + 1-Phosphatidyl-myo-inositol => Inositol 1-phosphate + 1,2-Diacyl-sn-glycerol in the cytosol. 1-Phosphatidyl-D-myo-inositol inositolphosphohydrolase (EC 3.1.4.3, 4.6.1.13), no gene assigned.
- H2O + Inositol 1-phosphate => Phosphate + H+ + L-Inositol in the cytosol. myo-Inositol 1-phosphate phosphahydrolase (EC 3.1.3.25), no gene assigned.
- ATP + 1-Phosphatidyl-myo-inositol => ADP + Phosphatidylinositol 4-phosphate in the cytosol. ATP:1-Phosphatidyl-1D-myo-inositol 4-phosphotransferase (EC 2.7.1.67), no gene assigned.